One carbon pool by folate in Bifidobacteriaceae bacterium GH005
Subsystem of 2026092.4 (emmamglass/bacterialvaginosis_interactions), a genome-scale metabolic model of Bifidobacteriaceae bacterium GH005. It holds 14 reactions and 9 genes.
The model file names no subsystems; reactions are grouped by the subsystem or pathway that their identifiers have in BiGG, VMH, KEGG or MetaCyc, so a group may be only a fragment of its pathway.
Gene identifiers with a prefix, such as lpil:LIP_0154, appear to be sequence matches in KEGG and can belong to other species.

1. 5-Formyltetrahydrofolate Cyclo-Ligase, EC 6.3.3.2
   5-Formyltetrahydrofolate + ATP -> ADP + Phosphate + 5-10-Methenyltetrahydrofolate  (cytosol)
   Genes: lpil:LIP_0154

2. N2-Formyl-N1-(5-phospho-D-ribosyl)glycinamide formyltransferase, EC 2.1.2.2
   N-Formyl-GAR + 2 H+ + Tetrahydrofolate <-> 5-10-Methenyltetrahydrofolate + GAR + H2O  (cytosol)
   Genes: gva:HMPREF0424_1029

3. Methenyltetrahydrofolate Cyclohydrolase, EC 3.5.4.9
   H+ + 10-Formyltetrahydrofolate <-> H2O + 5-10-Methenyltetrahydrofolate  (cytosol)
   Genes: gva:HMPREF0424_0600

4. Methylenetetrahydrofolate Dehydrogenase (Nadp+), EC 1.5.1.5
   NADPH + 5-10-Methenyltetrahydrofolate <-> NADP + 5-10-Methylenetetrahydrofolate  (cytosol)
   Genes: gva:HMPREF0424_0600

5. 5-Methyltetrahydrofolate:Nad+ Oxidoreductase, EC 1.5.1.20
   NADH + H+ + 5-10-Methylenetetrahydrofolate <-> 5-Methyltetrahydrofolate + NAD  (cytosol)
   Genes: gva:HMPREF0424_0933

6. 5,10-methylenetetrahydrofolate reductase (FADH)-(NADP), EC 1.5.1.20
   NADPH + H+ + 5-10-Methylenetetrahydrofolate <-> NADP + 5-Methyltetrahydrofolate  (cytosol)
   Genes: gva:HMPREF0424_0933

7. 10-Formyltetrahydrofolate:L-methionyl-tRNA N-formyltransferase, EC 2.1.2.9
   L-Methionyl-tRNA + 10-Formyltetrahydrofolate <-> N-Formylmethionyl-tRNA + H+ + Tetrahydrofolate  (cytosol)
   Genes: thep:DYI95_004580 or tmr:Tmar_0918 or gva:HMPREF0424_0899

8. Formate--Tetrahydrofolate Ligase, EC 6.3.4.3
   ATP + Formate + Tetrahydrofolate <-> ADP + Phosphate + 10-Formyltetrahydrofolate  (cytosol)
   Genes: gva:HMPREF0424_1261

9. 5,6,7,8-Tetrahydrofolate:Nadp+ Oxidoreductase, EC 1.5.1.3
   Folate + 2 NADPH + 2 H+ <-> 2 NADP + Tetrahydrofolate  (cytosol)
   Genes: gva:HMPREF0424_0405

10. 5,6,7,8-tetrahydrofolate:NADP+ oxidoreductase, EC 1.5.1.3
   NADP + Tetrahydrofolate <-> NADPH + H+ + Dihydrofolate  (cytosol)
   Genes: gva:HMPREF0424_0405

11. Dihydrofolate:NAD+ oxidoreductase, EC 1.5.1.3
   NAD + Dihydrofolate <-> NADH + H+ + Folate  (cytosol)
   Genes: gva:HMPREF0424_0405

12. 5,6,7,8-Tetrahydrofolate:NAD+ oxidoreductase, EC 1.5.1.3
   2 NAD + Tetrahydrofolate <-> 2 NADH + 2 H+ + Folate  (cytosol)
   Genes: gva:HMPREF0424_0405

13. Dihydrofolate:NADP+ oxidoreductase, EC 1.5.1.3
   NADP + Dihydrofolate <-> NADPH + H+ + Folate  (cytosol)
   Genes: gva:HMPREF0424_0405

14. 5,6,7,8-Tetrahydrofolate:NAD+ oxidoreductase, EC 1.5.1.3
   NADH + H+ + Dihydrofolate <-> NAD + Tetrahydrofolate  (cytosol)
   Genes: gva:HMPREF0424_0405

Genes: gva:HMPREF0424_1029, lpil:LIP_0154, thep:DYI95_004580, tmr:Tmar_0918, gva:HMPREF0424_0899, gva:HMPREF0424_1261, gva:HMPREF0424_0933, gva:HMPREF0424_0600, gva:HMPREF0424_0405